# Cardiolipin Biosynthesis CL(15:0/i-16:0/i-16:0/a-21:0) (SMP0205282)

Organism: Homo sapiens
Category: Metabolic

## Description
Cardiolipin (CL) is an important component of the inner mitochondrial membrane where it constitutes about 20% of the total lipid composition. It is essential for the optimal function of numerous enzymes that are involved in mitochondrial energy metabolism (Wikipedia). Cardiolipin biosynthesis occurs mainly in the mitochondria, but there also exists an alternative synthesis route for CDP-diacylglycerol that takes place in the endoplasmic reticulum. This second route may supplement this pathway. All membrane-localized enzymes are coloured dark green in the image. First, dihydroxyacetone phosphate (or glycerone phosphate) from glycolysis is used by the cytosolic enzyme glycerol-3-phosphate dehydrogenase [NAD(+)] to synthesize sn-glycerol 3-phosphate. Second, the mitochondrial outer membrane enzyme glycerol-3-phosphate acyltransferase esterifies an acyl-group to the sn-1 position of sn-glycerol 3-phosphate to form 1-acyl-sn-glycerol 3-phosphate (lysophosphatidic acid or LPA). Third, the enzyme 1-acyl-sn-glycerol-3-phosphate acyltransferase converts LPA into phosphatidic acid (PA or 1,2-diacyl-sn-glycerol 3-phosphate) by esterifying an acyl-group to the sn-2 position of the glycerol backbone. PA is then transferred to the inner mitochondrial membrane to continue cardiolipin synthesis. Fourth, magnesium-dependent phosphatidate cytidylyltransferase catalyzes the conversion of PA into CDP-diacylglycerol. Fifth, CDP-diacylglycerol--glycerol-3-phosphate 3-phosphatidyltransferase synthesizes phosphatidylglycerophosphate (PGP). Sixth, phosphatidylglycerophosphatase and protein-tyrosine phosphatase dephosphorylates PGP to form phosphatidylglycerol (PG). Last, cardiolipin synthase catalyzes the synthesis of cardiolipin by transferring a phosphatidyl group from a second CDP-diacylglycerol to PG. It requires a divalent metal cation cofactor.

## Reactions among these elements
1. Dihydroxyacetone phosphate + NADH => Glycerol 3-phosphate + NAD; enzyme: Glycerol-3-phosphate dehydrogenase [NAD(+)], cytoplasmic (GPD1)
2. Pentadecanoyl-CoA + Glycerol 3-phosphate => Coenzyme A + LysoPA(15:0/0:0); enzyme: Glycerol-3-phosphate acyltransferase (GPAM), glycerol-3-phosphate acyltransferase

## Proteins
Glycerol-3-phosphate dehydrogenase [NAD(+)], cytoplasmic (GPD1, P21695); 1-Acyl-sn-glycerol-3-phosphate acyltransferase epsilon (AGPAT5, Q9NUQ2); Phosphatidate cytidylyltransferase 2 (CDS2, O95674); CDP-diacylglycerol--glycerol-3-phosphate 3-phosphatidyltransferase, mitochondrial (PGS1, Q32NB8); Phosphatidylglycerophosphatase and protein-tyrosine phosphatase 1 (PTPMT1, Q8WUK0); Cardiolipin synthase (CRLS1, Q9UJA2); Glycerol-3-phosphate acyltransferase

## Genes in the diagram
GPAM

## Metabolites
CDP-DG(i-16:0/a-21:0); Coenzyme A; Cytidine monophosphate; Cytidine triphosphate; Dihydroxyacetone phosphate; Glycerol 3-phosphate; Hydrogen Ion; Isohexadecanoyl-CoA; LysoPA(15:0/0:0); NAD; NADH; Pentadecanoyl-CoA; PG(16:0/16:0); Phosphate; Pyrophosphate; Water

## References
PMID 16678169, PMID 21173190, PMID 22409430, PMID 18238778, PMID 24549054, PMID 7772607, PMID 14702039, PMID 17974005